# Phospholipid Biosynthesis CL(16:1(11Z)/16:1(11Z)/16:1(11Z)/16:1(11Z)) (PW755206)

Organism: Escherichia coli
Category: Metabolic

## Reactions among these elements
1. Dihydroxyacetone phosphate + Hydrogen Ion + NADPH => NADP + Glycerol 3-phosphate; catalyst: glycerol-3-phosphate dehydrogenase (aerobic) (gpsA)
2. CDP-DG(16:1(11Z)/16:1(11Z)) + Glycerol 3-phosphate => PGP(16:1(11Z)/16:1(11Z)) + Hydrogen Ion + Cytidine monophosphate; catalyst: CDP-diacylglycerol--glycerol-3-phosphate 3-phosphatidyltransferase

## Proteins
Glycerol-3-phosphate dehydrogenase [NAD(P)+] (gpsA, P0A6S7); Glycerol-3-phosphate acyltransferase (plsB, P0A7A7); 1-acyl-sn-glycerol-3-phosphate acyltransferase (plsC, P26647); Phosphatidate cytidylyltransferase (cdsA, P0ABG1); CDP-diacylglycerol--serine O-phosphatidyltransferase (pssA, P23830); Phosphatidylserine decarboxylase proenzyme (psd, P0A8K1); CDP-diacylglycerol--glycerol-3-phosphate 3-phosphatidyltransferase (pgsA, P0ABF8); Phosphatidylglycerophosphatase B (pgpB, P0A924); Phosphatidylglycerophosphatase A (pgpA, P18200); Cardiolipin synthase C (clsC, P75919)

## Metabolites
Carbon dioxide; CDP-DG(16:1(11Z)/16:1(11Z)); Coenzyme A; Cytidine monophosphate; Cytidine triphosphate; DG(16:1(11Z)/16:1(11Z)/0:0); Dihydroxyacetone phosphate; Ethanolamine; Glycerol 3-phosphate; Hydrogen Ion; L-Serine; LysoPA(16:1(11Z)/0:0); NADP; NADPH; PE(16:1(11Z)/16:1(11Z)); PG(16:1(11Z)/16:1(11Z)); PGP(16:1(11Z)/16:1(11Z)); Phosphate; PS(16:1(11Z)/16:1(11Z)); Pyrophosphate; Water

## Description
Phospholipids are membrane components in E. coli. The major phospholipids of E. coli are phosphatidylethanolamine, phosphatidylglycerol and cardiolipin. All phospholipids contain sn-glycerol-3-phosphate esterified with fatty acids at the sn-1 and sn-2 positions. The reaction starts from a glycerone phosphate (dihydroxyacetone phosphate) produced in glycolysis. The glycerone phosphate is transformed to a sn-glycerol 3-phosphate (glycerol 3 phosphate) by NADPH driven glycerol-3-phosphate dehydrogenase. Sn-glycerol 3-phosphate is transformed to a 1-acyl-sn-glycerol 3-phosphate(1-oleyl-2-lyso-phosphatidate , 1-palmitoylglycerol 3-phosphate , 1-stearoyl-sn-glycerol 3-phosphate). This can be achieve by a sn-glycerol-3-phosphate 1-0-acyltransferase that interacts either with a long-chain acyl-CoA or with an acyl-[acp]. The 1-acyl-sn-glycerol 3-phosphate is transformed into a 1,2-diacyl-sn-glycerol 3-phosphate through a 1-acylglycerol-3-phosphate O-acyltransferase. This compound is then converted into a CPD-diacylglycerol through a CTP (phosphatidate cytididyltransferase. CPD-diacylglycerol can be transformed either to a L-1-phosphatidylserine or a L-1-phosphatidylglycerol-phosphate through a phosphatidylserine synthase or a phosphatidylglycerophosphate synthase respectively. The L-1-phosphatidylserine transforms into L-1-phosphatidylethanolamine through a phosphatidylserine decarboxylase, o the other hand L-1-phosphatidylglycerol-phosphate gets transformed into a L-1-phosphatidyl-glycerol through a phosphatidylglycerophosphatase. These 2 products combines produce a cardiolipin and a ethanolamine. The L-1 phosphatidyl-glycerol can also interact with cardiolipin synthase resulting in a glycerol and a cardiolipin.

## References
PMID 26443744